Cardiolipin Biosynthesis CL(18:0/18:2(9Z,12Z)/18:2(9Z,12Z)/18:2(9Z,12Z)) (SMP0099209, PW100232)

Organism: Drosophila melanogaster
Category: Metabolite Pathway / Metabolic

Summary:
Cardiolipin (CL) is an important component of the inner mitochondrial membrane where it constitutes about 20% of the total lipid composition. It is essential for the optimal function of numerous enzymes that are involved in mitochondrial energy metabolism (Wikipedia). Cardiolipin biosynthesis occurs mainly in the mitochondria, but there also exists an alternative synthesis route for CDP-diacylglycerol that takes place in the endoplasmic reticulum. This second route may supplement this pathway. All membrane-localized enzymes are coloured dark green in the image. First, dihydroxyacetone phosphate (or glycerone phosphate) from glycolysis is used by the cytosolic enzyme glycerol-3-phosphate dehydrogenase [NAD(+)] to synthesize sn-glycerol 3-phosphate. Second, the mitochondrial outer membrane enzyme glycerol-3-phosphate acyltransferase esterifies an acyl-group to the sn-1 position of sn-glycerol 3-phosphate to form 1-acyl-sn-glycerol 3-phosphate (lysophosphatidic acid or LPA). Third, the enzyme 1-acyl-sn-glycerol-3-phosphate acyltransferase converts LPA into phosphatidic acid (PA or 1,2-diacyl-sn-glycerol 3-phosphate) by esterifying an acyl-group to the sn-2 position of the glycerol backbone. PA is then transferred to the inner mitochondrial membrane to continue cardiolipin synthesis. Fourth, magnesium-dependent phosphatidate cytidylyltransferase catalyzes the conversion of PA into CDP-diacylglycerol. Fifth, CDP-diacylglycerol--glycerol-3-phosphate 3-phosphatidyltransferase synthesizes phosphatidylglycerophosphate (PGP). Sixth, phosphatidylglycerophosphatase and protein-tyrosine phosphatase dephosphorylates PGP to form phosphatidylglycerol (PG). Last, cardiolipin synthase catalyzes the synthesis of cardiolipin by transferring a phosphatidyl group from a second CDP-diacylglycerol to PG. It requires a divalent metal cation cofactor.

Proteins:
Phosphatidate cytidylyltransferase (CdsA-RA, B6IDT4); BcDNA.GH07066 (mino, Q9Y137); 1-acyl-sn-glycerol-3-phosphate acyltransferase (Agpat1, Q9VYJ4); Glycerol-3-phosphate dehydrogenase [NAD(+)], cytoplasmic (Gpdh, Q9VML0); CDP-diacylglycerol--glycerol-3-phosphate 3-phosphatidyltransferase (PL D, Q9VE36); Phosphatidylglycerophosphatase and protein-tyrosine phosphatase 1 (PTPMT1, Q9VCI6); Probable cardiolipin synthase (CMP-forming) (CLS, Q9VBN4)

Metabolites:
CDP-DG(18:0/18:2(9Z,12Z)); CDP-DG(18:2(9Z,12Z)/18:2(9Z,12Z)); CL(18:0/18:2(9Z,12Z)/18:2(9Z,12Z)/18:2(9Z,12Z)); Coenzyme A; Cytidine monophosphate; Cytidine triphosphate; Dihydroxyacetone phosphate; Glycerol 3-phosphate; Hydrogen Ion; LPA(18:0/0:0); Linoleoyl-CoA; NAD; NADH; PA(18:0/18:2(9Z,12Z)); PG(18:0/18:2(9Z,12Z)); PGP(18:0/18:2(9Z,12Z)); Phosphate; Pyrophosphate; Stearoyl-CoA; Water

Reactions and transport:
1. NADH + Dihydroxyacetone phosphate + Hydrogen Ion => NAD + Glycerol 3-phosphate; enzyme: Glycerol-3-phosphate dehydrogenase [NAD(+)], cytoplasmic (Gpdh)
2. Stearoyl-CoA + Glycerol 3-phosphate => Coenzyme A + LPA(18:0/0:0); enzyme: BcDNA.GH07066 (mino)
3. Linoleoyl-CoA + LPA(18:0/0:0) => Coenzyme A + PA(18:0/18:2(9Z,12Z)); enzyme: 1-acyl-sn-glycerol-3-phosphate acyltransferase (Agpat1)
4. Transport: PA(18:0/18:2(9Z,12Z)) [Mitochondrial Outer Membrane] => PA(18:0/18:2(9Z,12Z)) [Mitochondrial Inner Membrane]
5. Cytidine triphosphate + PA(18:0/18:2(9Z,12Z)) => CDP-DG(18:0/18:2(9Z,12Z)) + Pyrophosphate; enzyme: Phosphatidate cytidylyltransferase (CdsA-RA); EC 2.7.7.41
6. CDP-DG(18:0/18:2(9Z,12Z)) + Glycerol 3-phosphate => Cytidine monophosphate + PGP(18:0/18:2(9Z,12Z)); enzyme: CDP-diacylglycerol--glycerol-3-phosphate 3-phosphatidyltransferase (PL D); EC 2.7.8.5
7. Water + PGP(18:0/18:2(9Z,12Z)) => PG(18:0/18:2(9Z,12Z)) + Phosphate; enzyme: Phosphatidylglycerophosphatase and protein-tyrosine phosphatase 1 (PTPMT1)
8. PG(18:0/18:2(9Z,12Z)) + CDP-DG(18:2(9Z,12Z)/18:2(9Z,12Z)) => Cytidine monophosphate + CL(18:0/18:2(9Z,12Z)/18:2(9Z,12Z)/18:2(9Z,12Z)); enzyme: Probable cardiolipin synthase (CMP-forming) (CLS)

Linked pathways:
Glycolysis via Dihydroxyacetone phosphate

References:
PMID 21676256, PMID 22409430, PMID 21985965, PMID 10731132, PMID 12537568, PMID 12537572